coenzyme B biosynthesis in an organism or community that the file does not name
Subsystem of C_difficile_630 (cumbof/muODE), a genome-scale metabolic model of an organism or community that the file does not name. It holds 7 reactions and 2 genes.

1. acetyl-CoA:2-oxoglutarate C-acetyltransferase (thioester-hydrolysing, carboxymethyl forming) (rxn00202_c0), EC 2.3.3.14
   H+ + CoA + Homocitrate <-> H2O + 2-Oxoglutarate + Acetyl-CoA  (cytosol)
   Genes: NC_009089_1_847
   MetaNetX MNXR106445

2. Isocitrate:NAD+ oxidoreductase (decarboxylating) (rxn00505_c0), EC 1.1.1.87, 1.1.1.286
   NAD + Isocitrate -> CO2 + NADH + 2-Oxoglutarate  (cytosol)
   Genes: NC_009089_1_849
   KEGG R00709; MetaNetX MNXR100782

3. (1R,2S)-1-hydroxybutane-1,2,4-tricarboxylate:NAD+ oxidoreductase (decarboxylating) (rxn01419_c0), EC 1.1.1.87, 1.1.1.286
   NAD + Homoisocitrate -> CO2 + NADH + 2-Oxoadipate  (cytosol)
   Genes: NC_009089_1_849
   KEGG R01934; MetaNetX MNXR107239

4. (1R,2S)-1-hydroxybutane-1,2,4-tricarboxylate:NAD+ oxidoreductase (decarboxylating) (rxn03324_c0), EC 1.1.1.87, 1.1.1.286
   NAD + Homoisocitrate <-> H+ + NADH + Oxaloglutarate  (cytosol)
   Genes: NC_009089_1_849
   KEGG R04862; MetaNetX MNXR100637

5. (1R,2S)-1-hydroxybutane-1,2,4-tricarboxylate:NAD+ oxidoreductase (decarboxylating) (rxn01420_c0), EC 1.1.1.87, 1.1.1.286
   H+ + Oxaloglutarate -> CO2 + 2-Oxoadipate  (cytosol)
   Genes: NC_009089_1_849
   KEGG R01936; MetaNetX MNXR102234

6. Isocitrate:NAD+ oxidoreductase (decarboxylating) (rxn15056_c0), EC 1.1.1.87, 1.1.1.286
   NAD + D-threo-Isocitric acid -> CO2 + NADH + 2-Oxoglutarate  (cytosol)
   Genes: NC_009089_1_849

7. Isocitrate:NAD+ oxidoreductase (decarboxylating) (rxn15057_c0), EC 1.1.1.87, 1.1.1.286
   NAD + D-erythro-Isocitric acid -> CO2 + NADH + 2-Oxoglutarate  (cytosol)
   Genes: NC_009089_1_849